Glycolysis/gluconeogenesis in Helicobacter pylori CPY3281
Subsystem of AGORA2 Helicobacter pylori CPY3281, a genome-scale metabolic model of Helicobacter pylori CPY3281, version 2.01. It holds 20 reactions and 20 genes.
Reactions are grouped by the subsystem they have in other AGORA2 strains.

- Acetate + ATP + CoA => Acetyl-CoA + AMP + Diphosphate in the cytoplasm. Acetyl Coenzyme A Synthetase (EC 6.2.1.1), encoded by WP_001175402.1 or DV60_RS04720.
- S-Acetyldihydrolipoamide + CoA <=> Acetyl-CoA + dihydrolipoamide in the cytoplasm. pyruvate dehydrogenase (dihydrolipoamide) reversible (EC 2.3.1.12), no gene assigned.
- dihydrolipoamide + NAD+ => H+ + lipoamide + NADH in the cytoplasm. pyruvate dehydrogenase (dihydrolipoamide dehydrogenase) (EC 1.8.1.4), no gene assigned.
- H+ + lipoamide + Pyruvate => S-Acetyldihydrolipoamide + CO2 in the cytoplasm. pyruvate dehydrogenase (lipoamide) (EC 1.2.4.1), no gene assigned.
- Ethanol + NAD+ <=> Acetaldehyde + H+ + NADH in the cytoplasm. alcohol dehydrogenase (ethanol) (EC 1.1.1.1, 1.1.1.71), encoded by DV60_RS05110 or DV60_RS05110.
- D-Glycerate 2-phosphate <=> H2O + Phosphoenolpyruvate in the cytoplasm. Enolase (EC 4.2.1.11), encoded by 992017.3.180_3.peg.
- D-Fructose 1,6-bisphosphate <=> Dihydroxyacetone phosphate + Glyceraldehyde 3-phosphate in the cytoplasm. Fructose-Bisphosphate Aldolase (EC 4.1.2.13), encoded by 992017.3.201_5.peg.
- Dihydroxyacetone phosphate <=> Glyceraldehyde 3-phosphate in the cytoplasm. Triose-Phosphate Isomerase (EC 5.3.1.1), encoded by 992017.3.221_45.peg or 992017.3.222_45.peg.
- Glyceraldehyde 3-phosphate + NAD+ + phosphate <=> 3-Phospho-D-glyceroyl phosphate + H+ + NADH in the cytoplasm. Glyceraldehyde-3-Phosphate Dehydrogenase (EC 1.2.1.12, 1.2.1.59), encoded by 992017.3.1069_11.peg or 992017.3.1412_11.peg.
- 3-Phospho-D-glyceroyl phosphate <=> 2,3-bisphosphonato-D-glycerate(5-) + H+ in the cytoplasm. Diphosphoglyceromutase (EC 5.4.2.4), encoded by DV60_RS08900.
- 3-Phospho-D-glycerate + ATP <=> 3-Phospho-D-glyceroyl phosphate + ADP in the cytoplasm. Phosphoglycerate Kinase (EC 2.7.2.3), encoded by 992017.3.1411_30.peg.
- D-Fructose 1,6-bisphosphate + H2O => D-Fructose 6-phosphate + phosphate in the cytoplasm. Fructose-Bisphosphatase (EC 3.1.3.11), encoded by 992017.3.1539_8.peg.
- beta-D-glucose 6-phosphate <=> D-Fructose 6-phosphate in the cytoplasm. beta-D-Glucose 6-phosphate ketol-isomerase (EC 5.3.1.9), encoded by WP_000957599.1 or DV60_RS08330.
- D-Glucose 6-phosphate <=> D-Fructose 6-phosphate in the cytoplasm. Glucose-6-Phosphate Isomerase (EC 5.3.1.9), encoded by 992017.3.1232_27.peg.
- ATP + D-glucose => ADP + D-Glucose 6-phosphate + H+ in the cytoplasm. Hexokinase (D-Glucose:ATP) (EC 2.7.1.1, 2.7.1.2), encoded by DV60_RS05115 or WP_001126861.1.
- D-Glucose 6-phosphate <=> beta-D-glucose 6-phosphate in the cytoplasm. alpha-D-Glucose 6-phosphate ketol-isomerase (EC 5.3.1.9), encoded by DV60_RS08330 or WP_000957599.1.
- D-Glucose 1-phosphate <=> D-Glucose 6-phosphate in the cytoplasm. Phosphoglucomutase (EC 5.4.2.2, 5.4.2.5, 5.4.2.8), encoded by DV60_RS08900.
- ATP + beta D-glucose => ADP + beta-D-glucose 6-phosphate + H+ in the cytoplasm. ATPD-glucose 6-phosphotransferase (EC 2.7.1.1), encoded by WP_001126861.1 or DV60_RS05115.
- D-Glycerate 2-phosphate <=> 3-Phospho-D-glycerate in the cytoplasm. Phosphoglycerate Mutase (EC 5.4.2.1, 5.4.2.11, 5.4.2.12), encoded by 992017.3.1165_34.peg.
- ATP + H2O + Pyruvate => AMP + 2 H+ + Phosphoenolpyruvate + phosphate in the cytoplasm. phosphoenolpyruvate synthase (EC 2.7.9.2), encoded by WP_001269101.1 or DV60_RS03185.

Genes: WP_001175402.1, DV60_RS04720, DV60_RS05110, DV60_RS08900, 992017.3.180_3.peg, 992017.3.201_5.peg, 992017.3.1539_8.peg, DV60_RS08330, WP_000957599.1, 992017.3.1069_11.peg, 992017.3.1412_11.peg, DV60_RS05115, WP_001126861.1, 992017.3.1232_27.peg, 992017.3.1411_30.peg, 992017.3.1165_34.peg, WP_001269101.1, DV60_RS03185, 992017.3.221_45.peg, 992017.3.222_45.peg